EMBL GEMs Anaerococcus tetradius ATCC 35098: Glycine and Serine Metabolism
Organism: Anaerococcus tetradius ATCC 35098
5 reactions and 7 genes.
The model file names no subsystems; reactions are grouped by the subsystem or pathway that their identifiers have in BiGG, VMH, KEGG or MetaCyc, so a group may be only a fragment of its pathway.

- ATP + (R)-Glycerate → D-Glycerate 2-phosphate + ADP + H+ in the cytosol. Glycerate kinase (EC 2.7.1.31), encoded by WP_004836505.1.
- 3-Phospho-D-glycerate + NAD+ → 3-Phosphohydroxypyruvate + H+ + NADH in the cytosol. Phosphoglycerate dehydrogenase (EC 1.1.1.95), encoded by WP_004836440.1.
- 3-Phosphohydroxypyruvate + L-Glutamate → 2-Oxoglutarate + O-Phospho-L-serine in the cytosol. Phosphoserine transaminase (EC 2.6.1.52), no gene assigned.
- H2O + O-Phospho-L-serine → Phosphate + L-Serine in the cytosol. Phosphoserine phosphatase (L-serine) (EC 3.1.3.3), encoded by WP_004837131.1 or WP_040349216.1.
- L-Serine → Ammonium + Pyruvate in the cytosol. L-serine deaminase (EC 4.3.1.19), encoded by WP_004835853.1 or (WP_004837541.1 and WP_004837542.1).